lane821s003035_bin.1.p (franciscozorrilla/soil_auxo): Transport
Organism: an organism or community that the file does not name
134 reactions and 144 genes.
The model file names no subsystems; reactions are grouped by the subsystem or pathway that their identifiers have in BiGG, VMH, KEGG or MetaCyc, so a group may be only a fragment of its pathway.

reaction | equation | compartment | EC | gene rule | PMID
2  hydroxymethyl phenol transport inout via proton symport | 2 Hydroxymethyl phenol [extracellular space] + H+ [extracellular space] <-> 2 Hydroxymethyl phenol [cytosol] + H+ [cytosol] | several | - | - | -
2 Phosphoglycolate transport inout via proton symport | 2-Phosphoglycolate [extracellular space] + H+ [extracellular space] <-> 2-Phosphoglycolate [cytosol] + H+ [cytosol] | several | - | - | -
3  AMP transport inout via proton symport | 3 AMP [extracellular space] + H+ [extracellular space] -> 3 AMP [cytosol] + H+ [cytosol] | several | - | - | -
3  CMP transport in via proton symport | 3 CMP [extracellular space] + H+ [extracellular space] -> 3 CMP [cytosol] + H+ [cytosol] | several | - | - | -
3  UMP transport in via proton symport | 3 UMP [extracellular space] + H+ [extracellular space] -> 3 UMP [cytosol] + H+ [cytosol] | several | - | - | -
MNXR68734 | 4-Hydroxy-benzyl alcohol [extracellular space] <-> 4-Hydroxy-benzyl alcohol [cytosol] | several | - | - | -
5-Dehydro-D-gluconate transport (transport mechanism unknown - evidence from biolog data) | 5-Dehydro-D-gluconate [extracellular space] <-> 5-Dehydro-D-gluconate [cytosol] | several | - | - | -
N-Acetyl-D-glucosamine transport via PEP:Pyr PTS | N-Acetyl-D-glucosamine [extracellular space] + Phosphoenolpyruvate [cytosol] -> N-Acetyl-D-glucosamine 6-phosphate [cytosol] + Pyruvate [cytosol] | several | - | NODE_1_length_1547047_cov_986_860280_827 and NODE_1_length_1547047_cov_986_860280_828 and NODE_7_length_203519_cov_1210_542489_38 | -
L-alanine transport via ABC system | L-Alanine [extracellular space] + ATP [cytosol] + H2O [cytosol] -> ADP [cytosol] + L-Alanine [cytosol] + H+ [cytosol] + Phosphate [cytosol] | several | - | NODE_6_length_257854_cov_816_621630_228 and NODE_6_length_257854_cov_816_621630_229 and NODE_6_length_257854_cov_816_621630_230 | -
Arbutin transport via PEPPyr PTS | Arbutin [extracellular space] + Phosphoenolpyruvate [cytosol] -> Arbutin 6-phosphate [cytosol] + Pyruvate [cytosol] | several | - | NODE_1_length_1547047_cov_986_860280_827 and NODE_1_length_1547047_cov_986_860280_828 | -
L asparagine reversible transport via proton symport | L-Asparagine [extracellular space] + H+ [extracellular space] -> L-Asparagine [cytosol] + H+ [cytosol] | several | - | NODE_7_length_203519_cov_1210_542489_96 | -
Arsenite transport via diffusion (extracellular to cytoplasm) | Arsenite [cytosol] <-> Arsenite [extracellular space] | several | - | - | -
L aspartate reversible transport via proton symport | L-Aspartate [extracellular space] + H+ [extracellular space] -> L-Aspartate [cytosol] + H+ [cytosol] | several | - | NODE_7_length_203519_cov_1210_542489_96 | -
Beta Alanine transport in via proton symport | Beta-Alanine [extracellular space] + H+ [extracellular space] -> Beta-Alanine [cytosol] + H+ [cytosol] | several | - | NODE_1_length_1547047_cov_986_860280_1214 | -
Butanesulfonate transport via ABC system | ATP [cytosol] + Butanesulfonate [extracellular space] + H2O [cytosol] -> ADP [cytosol] + Butanesulfonate [cytosol] + H+ [cytosol] + Phosphate [cytosol] | several | - | NODE_1_length_1547047_cov_986_860280_99 and NODE_2_length_1068997_cov_945_179723_7 and NODE_7_length_203519_cov_1210_542489_92 | -
Cadmium transport out via ABC system | ATP [cytosol] + Cadmium [cytosol] + H2O [cytosol] -> ADP [cytosol] + Cadmium [extracellular space] + H+ [cytosol] + Phosphate [cytosol] | several | 3.6.3.3, 3.6.3.46 | NODE_5_length_303831_cov_1183_201479_121 or NODE_7_length_203519_cov_1210_542489_65 | -
Cadminum transport out via antiport | Cadmium [cytosol] + H+ [extracellular space] + Potassium [extracellular space] -> Cadmium [extracellular space] + H+ [cytosol] + Potassium [cytosol] | several | - | NODE_2_length_1068997_cov_945_179723_942 | -
Potassium transport via uniport (facilitated diffusion) | Potassium [extracellular space] <-> Potassium [cytosol] | several | - | NODE_4_length_442511_cov_1292_584951_438 | -
Oligo-cellulose (6) transport via ABC system | ATP [cytosol] + Cellulose (n=6 repeating units) [extracellular space] + H2O [cytosol] -> ADP [cytosol] + Cellulose (n=6 repeating units) [cytosol] + H+ [cytosol] + Phosphate [cytosol] | several | - | - | -
Choline sulfate transport in via ABC system | ATP [cytosol] + Choline sulfate [extracellular space] + H2O [cytosol] -> ADP [cytosol] + Choline sulfate [cytosol] + H+ [cytosol] + Phosphate [cytosol] | several | - | NODE_1_length_1547047_cov_986_860280_1269 and NODE_7_length_203519_cov_1210_542489_91 | -
Cobalt (Co+2) transport via diffusion (extracellular to cytoplasm) | Co2+ [cytosol] <-> Co2+ [extracellular space] | several | - | - | -
L-carnitine transport via ABC system | ATP [cytosol] + L-Carnitine [extracellular space] + H2O [cytosol] -> ADP [cytosol] + L-Carnitine [cytosol] + H+ [cytosol] + Phosphate [cytosol] | several | - | NODE_1_length_1547047_cov_986_860280_1269 and NODE_7_length_203519_cov_1210_542489_91 | -
Cytidine transport in via proton symport | Cytidine [extracellular space] + H+ [extracellular space] -> Cytidine [cytosol] + H+ [cytosol] | several | - | NODE_2_length_1068997_cov_945_179723_1053 or NODE_3_length_846131_cov_785_661215_106 or NODE_4_length_442511_cov_1292_584951_123 | -
Major Facilitator(MFS) TCDB:2.A.1.14.6 | Chloride [extracellular space] <-> Chloride [cytosol] | several | - | NODE_8_length_142857_cov_1453_311157_44 | -
Copper export via ATPase | ATP [cytosol] + Copper [cytosol] + H2O [cytosol] -> ADP [cytosol] + Copper [extracellular space] + H+ [cytosol] + Phosphate [cytosol] | several | 3.6.3.4 | NODE_1_length_1547047_cov_986_860280_1207 or NODE_6_length_257854_cov_816_621630_247 | -
D-alanine transport via proton symport | D-Alanine [extracellular space] + H+ [extracellular space] -> D-Alanine [cytosol] + H+ [cytosol] | several | - | NODE_1_length_1547047_cov_986_860280_1470 or NODE_3_length_846131_cov_785_661215_701 or NODE_4_length_442511_cov_1292_584951_283 or NODE_5_length_303831_cov_1183_201479_76 | -
Dextrin transport in via proton symport | Dextrin [extracellular space] + H+ [extracellular space] -> Dextrin [cytosol] + H+ [cytosol] | several | - | - | -
Dipeptide transport via ABC system  ala asp | Ala L asp L [extracellular space] + ATP [cytosol] + H2O [cytosol] -> ADP [cytosol] + Ala L asp L [cytosol] + H+ [cytosol] + Phosphate [cytosol] | several | - | NODE_2_length_1068997_cov_945_179723_403 and NODE_5_length_303831_cov_1183_201479_245 and NODE_5_length_303831_cov_1183_201479_248 and NODE_5_length_303831_cov_1183_201479_249 | -
Dipeptide transport via ABC system  gly glu | ATP [cytosol] + Gly glu L [extracellular space] + H2O [cytosol] -> ADP [cytosol] + Gly glu L [cytosol] + H+ [cytosol] + Phosphate [cytosol] | several | - | NODE_2_length_1068997_cov_945_179723_403 and NODE_5_length_303831_cov_1183_201479_245 and NODE_5_length_303831_cov_1183_201479_248 and NODE_5_length_303831_cov_1183_201479_249 | -
Dipeptide transport via ABC system  met ala | ATP [cytosol] + H2O [cytosol] + Met L ala L C8H16N2O3S [extracellular space] -> ADP [cytosol] + H+ [cytosol] + Met L ala L C8H16N2O3S [cytosol] + Phosphate [cytosol] | several | - | NODE_2_length_1068997_cov_945_179723_403 and NODE_5_length_303831_cov_1183_201479_245 and NODE_5_length_303831_cov_1183_201479_248 and NODE_5_length_303831_cov_1183_201479_249 | -
Dipeptide transport via ABC system  gly asp | ATP [cytosol] + Gly asp L [extracellular space] + H2O [cytosol] -> ADP [cytosol] + Gly asp L [cytosol] + H+ [cytosol] + Phosphate [cytosol] | several | - | NODE_2_length_1068997_cov_945_179723_403 and NODE_5_length_303831_cov_1183_201479_245 and NODE_5_length_303831_cov_1183_201479_248 and NODE_5_length_303831_cov_1183_201479_249 | -
Dipeptide transport via ABC system  gly pro L | ATP [cytosol] + Gly pro L C7H12N2O3 [extracellular space] + H2O [cytosol] -> ADP [cytosol] + Gly pro L C7H12N2O3 [cytosol] + H+ [cytosol] + Phosphate [cytosol] | several | - | NODE_2_length_1068997_cov_945_179723_403 and NODE_5_length_303831_cov_1183_201479_245 and NODE_5_length_303831_cov_1183_201479_248 and NODE_5_length_303831_cov_1183_201479_249 | -
Dipeptide transport via ABC system  cgly | ATP [cytosol] + Cys Gly [extracellular space] + H2O [cytosol] -> ADP [cytosol] + Cys Gly [cytosol] + H+ [cytosol] + Phosphate [cytosol] | several | - | NODE_2_length_1068997_cov_945_179723_403 and NODE_5_length_303831_cov_1183_201479_245 and NODE_5_length_303831_cov_1183_201479_248 and NODE_5_length_303831_cov_1183_201479_249 | -
Dipeptide transport via ABC system  ala glu | Ala L glu L [extracellular space] + ATP [cytosol] + H2O [cytosol] -> ADP [cytosol] + Ala L glu L [cytosol] + H+ [cytosol] + Phosphate [cytosol] | several | - | NODE_2_length_1068997_cov_945_179723_403 and NODE_5_length_303831_cov_1183_201479_245 and NODE_5_length_303831_cov_1183_201479_248 and NODE_5_length_303831_cov_1183_201479_249 | -
Dipeptide transport via ABC system  gly asn | ATP [cytosol] + Gly asn L [extracellular space] + H2O [cytosol] -> ADP [cytosol] + Gly asn L [cytosol] + H+ [cytosol] + Phosphate [cytosol] | several | - | NODE_2_length_1068997_cov_945_179723_403 and NODE_5_length_303831_cov_1183_201479_245 and NODE_5_length_303831_cov_1183_201479_248 and NODE_5_length_303831_cov_1183_201479_249 | -
5-Deoxy-D-ribose transport by diffusion | 5'-deoxyribose [cytosol] -> 5'-deoxyribose [extracellular space] | several | - | - | -
D-serine transport via proton symport | H+ [extracellular space] + D-Serine [extracellular space] -> H+ [cytosol] + D-Serine [cytosol] | several | - | NODE_1_length_1547047_cov_986_860280_1470 or NODE_3_length_846131_cov_785_661215_701 | -
1-deoxy-d-xyluose transport | 1-deoxy-D-xylulose [extracellular space] <-> 1-deoxy-D-xylulose [periplasm] | several | - | - | -
Ethanesulfonate transport via ABC system | ATP [cytosol] + Ethanesulfonate [extracellular space] + H2O [cytosol] -> ADP [cytosol] + Ethanesulfonate [cytosol] + H+ [cytosol] + Phosphate [cytosol] | several | - | NODE_1_length_1547047_cov_986_860280_99 and NODE_2_length_1068997_cov_945_179723_7 and NODE_7_length_203519_cov_1210_542489_92 | -
Iron (II) transport via ABC system | ATP [cytosol] + Fe2+ [extracellular space] + H2O [cytosol] -> ADP [cytosol] + Fe2+ [cytosol] + H+ [cytosol] + Phosphate [cytosol] | several | - | NODE_1_length_1547047_cov_986_860280_68 or NODE_5_length_303831_cov_1183_201479_7 or (NODE_5_length_303831_cov_1183_201479_6 and NODE_5_length_303831_cov_1183_201479_7) or (NODE_1_length_1547047_cov_986_860280_1197 and NODE_1_length_1547047_cov_986_860280_1198 and NODE_1_length_1547047_cov_986_860280_1199) | -
Iron (III) transport via ABC system | ATP [cytosol] + Iron (Fe3+) [extracellular space] + H2O [cytosol] -> ADP [cytosol] + Iron (Fe3+) [cytosol] + H+ [cytosol] + Phosphate [cytosol] | several | 3.6.3.30 | NODE_4_length_442511_cov_1292_584951_199 or (NODE_1_length_1547047_cov_986_860280_506 and NODE_3_length_846131_cov_785_661215_366) | -
Iron  III  dicitrate transport via ABC system | ATP [cytosol] + 2 Citrate [extracellular space] + Iron (Fe3+) [extracellular space] + H2O [cytosol] -> ADP [cytosol] + 2 Citrate [cytosol] + Iron (Fe3+) [cytosol] + H+ [cytosol] + Phosphate [cytosol] | several | - | NODE_7_length_203519_cov_1210_542489_90 or (NODE_5_length_303831_cov_1183_201479_100 and NODE_5_length_303831_cov_1183_201479_101 and NODE_5_length_303831_cov_1183_201479_102) | -
Formate transport in via proton symport | Formate [extracellular space] + H+ [extracellular space] -> Formate [cytosol] + H+ [cytosol] | several | - | NODE_2_length_1068997_cov_945_179723_884 | -
D-fructose transport via PEP:Pyr PTS | D-Fructose [extracellular space] + Phosphoenolpyruvate [cytosol] -> D-Fructose 1-phosphate [cytosol] + Pyruvate [cytosol] | several | - | NODE_1_length_1547047_cov_986_860280_1221 or (NODE_10_length_64715_cov_2005_640382_53 and NODE_1_length_1547047_cov_986_860280_827 and NODE_1_length_1547047_cov_986_860280_828) or (NODE_1_length_1547047_cov_986_860280_1221 and NODE_1_length_1547047_cov_986_860280_827 and NODE_1_length_1547047_cov_986_860280_828) | -
D-Galacturonate transport (transport mechanism unknown - evidence from biolog data) | D-Galacturonate [extracellular space] <-> D-Galacturonate [cytosol] | several | - | - | -
D-galacturonate transport via proton symport, reversible | D-Galacturonate [extracellular space] + H+ [extracellular space] -> D-Galacturonate [cytosol] + H+ [cytosol] | several | - | NODE_1_length_1547047_cov_986_860280_1429 | -
D-glucosamine transport via PEP:Pyr PTS | D-Glucosamine [extracellular space] + Phosphoenolpyruvate [cytosol] -> D-Glucosamine 6-phosphate [cytosol] + Pyruvate [cytosol] | several | - | NODE_1_length_1547047_cov_986_860280_827 and NODE_1_length_1547047_cov_986_860280_828 | -
D gluconate transport via proton symport | D Gluconate [extracellular space] + H+ [extracellular space] -> D Gluconate [cytosol] + H+ [cytosol] | several | - | - | -
D-glucuronate transport via proton symport, reversible | D-Glucuronate [extracellular space] + H+ [extracellular space] -> D-Glucuronate [cytosol] + H+ [cytosol] | several | - | NODE_1_length_1547047_cov_986_860280_1429 | -
D-glucose transport via PEP:Pyr PTS | D-Glucose [extracellular space] + Phosphoenolpyruvate [cytosol] -> D-Glucose 6-phosphate [cytosol] + Pyruvate [cytosol] | several | - | NODE_1_length_1547047_cov_986_860280_826 and NODE_1_length_1547047_cov_986_860280_827 and NODE_1_length_1547047_cov_986_860280_828 | -
L-glutamine transport via ABC system | ATP [cytosol] + L-Glutamine [extracellular space] + H2O [cytosol] -> ADP [cytosol] + L-Glutamine [cytosol] + H+ [cytosol] + Phosphate [cytosol] | several | 3.6.3.21 | NODE_4_length_442511_cov_1292_584951_173 or (NODE_2_length_1068997_cov_945_179723_121 and NODE_2_length_1068997_cov_945_179723_122 and NODE_2_length_1068997_cov_945_179723_123) or (NODE_5_length_303831_cov_1183_201479_72 and NODE_5_length_303831_cov_1183_201479_73 and NODE_5_length_303831_cov_1183_201479_74 and NODE_5_length_303831_cov_1183_201479_75) | -
L glutamate transport via proton symport  reversible | L-Glutamate [extracellular space] + H+ [extracellular space] -> L-Glutamate [cytosol] + H+ [cytosol] | several | - | NODE_2_length_1068997_cov_945_179723_657 or NODE_4_length_442511_cov_1292_584951_141 | -
Na+/glutamate symport | L-Glutamate [extracellular space] + Sodium [extracellular space] -> L-Glutamate [cytosol] + Sodium [cytosol] | several | - | NODE_1_length_1547047_cov_986_860280_620 or NODE_2_length_1068997_cov_945_179723_657 | -
Glycerol 3 phosphate transport in via proton symport | Glycerol 3-phosphate [extracellular space] + H+ [extracellular space] -> Glycerol 3-phosphate [cytosol] + H+ [cytosol] | several | - | NODE_5_length_303831_cov_1183_201479_60 | -
Glycine betaine transport via ABC system | ATP [cytosol] + Glycine betaine [extracellular space] + H2O [cytosol] -> ADP [cytosol] + Glycine betaine [cytosol] + H+ [cytosol] + Phosphate [cytosol] | several | - | (NODE_16_length_38683_cov_760_546936_2 and NODE_3_length_846131_cov_785_661215_313) or (NODE_1_length_1547047_cov_986_860280_1269 and NODE_7_length_203519_cov_1210_542489_91) or (NODE_3_length_846131_cov_785_661215_313 and NODE_3_length_846131_cov_785_661215_314) | -
Glycine betaine transport via proton symport, reversible | Glycine betaine [extracellular space] + H+ [extracellular space] -> Glycine betaine [cytosol] + H+ [cytosol] | several | - | NODE_4_length_442511_cov_1292_584951_119 | -
Sn-Glycerol 3-phosphate transport via ABC system | ATP [cytosol] + Glycerol 3-phosphate [extracellular space] + H2O [cytosol] -> ADP [cytosol] + Glycerol 3-phosphate [cytosol] + H+ [cytosol] + Phosphate [cytosol] | several | 3.6.3.20 | NODE_5_length_303831_cov_1183_201479_149 and NODE_5_length_303831_cov_1183_201479_150 and NODE_5_length_303831_cov_1183_201479_151 | -
H2s transport (diffusion) | Hydrogen sulfide [cytosol] <-> Hydrogen sulfide [extracellular space] | several | - | none (spontaneous) | -
Bicarbonate transport via ABC | ATP [cytosol] + H2O [cytosol] + Bicarbonate [extracellular space] -> ADP [cytosol] + H+ [cytosol] + Bicarbonate [cytosol] + Phosphate [cytosol] | several | - | NODE_7_length_203519_cov_1210_542489_91 | -
Hexanesulfonate transport via ABC system | ATP [cytosol] + H2O [cytosol] + Hexanesulfonate [extracellular space] -> ADP [cytosol] + H+ [cytosol] + Hexanesulfonate [cytosol] + Phosphate [cytosol] | several | - | NODE_1_length_1547047_cov_986_860280_99 and NODE_2_length_1068997_cov_945_179723_7 and NODE_7_length_203519_cov_1210_542489_92 | -
Mercury transport | Mercury charged 2 [extracellular space] <-> Mercury charged 2 [cytosol] | several | - | NODE_1_length_1547047_cov_986_860280_1206 | -
L histidine reversible transport via proton symport | H+ [extracellular space] + L-Histidine [extracellular space] -> H+ [cytosol] + L-Histidine [cytosol] | several | - | NODE_11_length_60502_cov_106_577145_21 or NODE_5_length_303831_cov_1183_201479_71 | -
Ydroxyphenylacetate transport in via proton symporter | 4-Hydroxyphenylacetate [extracellular space] + H+ [extracellular space] -> 4-Hydroxyphenylacetate [cytosol] + H+ [cytosol] | several | - | - | -
Hydroquinone transport inout via proton symport | H+ [extracellular space] + Hydroquinone [extracellular space] <-> H+ [cytosol] + Hydroquinone [cytosol] | several | - | - | -
L-isoleucine transport via ABC system | ATP [cytosol] + H2O [cytosol] + L-Isoleucine [extracellular space] -> ADP [cytosol] + H+ [cytosol] + L-Isoleucine [cytosol] + Phosphate [cytosol] | several | - | NODE_6_length_257854_cov_816_621630_228 and NODE_6_length_257854_cov_816_621630_229 and NODE_6_length_257854_cov_816_621630_230 | -
L isoleucine reversible transport via proton symport | H+ [extracellular space] + L-Isoleucine [extracellular space] -> H+ [cytosol] + L-Isoleucine [cytosol] | several | - | NODE_1_length_1547047_cov_986_860280_340 or NODE_2_length_1068997_cov_945_179723_907 or NODE_6_length_257854_cov_816_621630_249 | -
Inositol transport in via ABC transport | ATP [cytosol] + H2O [cytosol] + Myo-Inositol [extracellular space] -> ADP [cytosol] + H+ [cytosol] + Myo-Inositol [cytosol] + Phosphate [cytosol] | several | - | NODE_2_length_1068997_cov_945_179723_923 | -
Isethionate transport via ABC system | ATP [cytosol] + H2O [cytosol] + Isethionate [extracellular space] -> ADP [cytosol] + H+ [cytosol] + Isethionate [cytosol] + Phosphate [cytosol] | several | - | NODE_1_length_1547047_cov_986_860280_99 and NODE_2_length_1068997_cov_945_179723_7 and NODE_7_length_203519_cov_1210_542489_92 | -
Potassium ABC transporter | ATP [cytosol] + H2O [cytosol] + Potassium [extracellular space] -> ADP [cytosol] + H+ [cytosol] + Potassium [cytosol] + Phosphate [cytosol] | several | 3.6.3.10, 3.6.3.12 | NODE_2_length_1068997_cov_945_179723_18 and NODE_2_length_1068997_cov_945_179723_19 and NODE_2_length_1068997_cov_945_179723_20 | -
Cysteate transport via ABC system | L-Cysteate [extracellular space] + ATP [cytosol] + H2O [cytosol] -> L-Cysteate [cytosol] + ADP [cytosol] + H+ [cytosol] + Phosphate [cytosol] | several | - | NODE_1_length_1547047_cov_986_860280_99 and NODE_2_length_1068997_cov_945_179723_7 and NODE_7_length_203519_cov_1210_542489_92 | -
L-leucine transport via ABC system | ATP [cytosol] + H2O [cytosol] + L-Leucine [extracellular space] -> ADP [cytosol] + H+ [cytosol] + L-Leucine [cytosol] + Phosphate [cytosol] | several | - | NODE_6_length_257854_cov_816_621630_228 and NODE_6_length_257854_cov_816_621630_229 and NODE_6_length_257854_cov_816_621630_230 | -
L leucine reversible transport via proton symport | H+ [extracellular space] + L-Leucine [extracellular space] -> H+ [cytosol] + L-Leucine [cytosol] | several | - | NODE_1_length_1547047_cov_986_860280_340 or NODE_2_length_1068997_cov_945_179723_907 or NODE_6_length_257854_cov_816_621630_249 | -
Lipoate transport via proton symport | H+ [extracellular space] + Lipoate [extracellular space] -> H+ [cytosol] + Lipoate [cytosol] | several | - | - | -
L lysine transport out via proton antiport reversible | H+ [extracellular space] + L-Lysine [cytosol] -> H+ [cytosol] + L-Lysine [extracellular space] | several | - | NODE_3_length_846131_cov_785_661215_723 or NODE_6_length_257854_cov_816_621630_177 | -
MALTHPabc | ATP [cytosol] + H2O [cytosol] + Maltoheptaose [extracellular space] -> ADP [cytosol] + H+ [cytosol] + Maltoheptaose [cytosol] + Phosphate [cytosol] | several | - | - | -
Maltose transport via ABC system | ATP [cytosol] + H2O [cytosol] + Maltose [extracellular space] -> ADP [cytosol] + H+ [cytosol] + Maltose [cytosol] + Phosphate [cytosol] | several | 3.6.3.19 | NODE_1_length_1547047_cov_986_860280_866 and NODE_1_length_1547047_cov_986_860280_867 and NODE_1_length_1547047_cov_986_860280_868 | -
Maltose transport via PEP:Pyr PTS | Maltose [extracellular space] + Phosphoenolpyruvate [cytosol] -> Maltose 6'-phosphate [cytosol] + Pyruvate [cytosol] | several | - | NODE_1_length_1547047_cov_986_860280_827 and NODE_1_length_1547047_cov_986_860280_828 | -
Malate HNa lactate antiporter | 2 H+ [extracellular space] + L-Lactate [cytosol] + L-Malate [extracellular space] + Sodium [cytosol] -> 2 H+ [cytosol] + L-Lactate [extracellular space] + L-Malate [cytosol] + Sodium [extracellular space] | several | - | NODE_2_length_1068997_cov_945_179723_947 | -
L malate reversible transport via proton symport | H+ [extracellular space] + L-Malate [extracellular space] -> H+ [cytosol] + L-Malate [cytosol] | several | - | NODE_7_length_203519_cov_1210_542489_96 | -
Namalate symporter | L-Malate [extracellular space] + Sodium [extracellular space] -> L-Malate [cytosol] + Sodium [cytosol] | several | - | NODE_5_length_303831_cov_1183_201479_140 | -
D-mannose transport via PEP:Pyr PTS | D-Mannose [extracellular space] + Phosphoenolpyruvate [cytosol] -> D-Mannose 6-phosphate [cytosol] + Pyruvate [cytosol] | several | - | NODE_11_length_60502_cov_106_577145_18 and NODE_1_length_1547047_cov_986_860280_827 and NODE_1_length_1547047_cov_986_860280_828 | -
Melibiose transport (transport mechanism unknown - evidence from biolog data) | Melibiose [extracellular space] <-> Melibiose [cytosol] | several | - | - | -
D-methionine transport via ABC system | ATP [cytosol] + H2O [cytosol] + D-Methionine [extracellular space] -> ADP [cytosol] + H+ [cytosol] + D-Methionine [cytosol] + Phosphate [cytosol] | several | - | (NODE_1_length_1547047_cov_986_860280_1405 and NODE_7_length_203519_cov_1210_542489_108) or (NODE_4_length_442511_cov_1292_584951_350 and NODE_4_length_442511_cov_1292_584951_351 and NODE_4_length_442511_cov_1292_584951_353) | -
L methionine R oxide transport via ABC system | ATP [cytosol] + H2O [cytosol] + L methionine R oxide [extracellular space] -> ADP [cytosol] + H+ [cytosol] + L methionine R oxide [cytosol] + Phosphate [cytosol] | several | - | (NODE_1_length_1547047_cov_986_860280_1405 and NODE_7_length_203519_cov_1210_542489_108) or (NODE_4_length_442511_cov_1292_584951_350 and NODE_4_length_442511_cov_1292_584951_351 and NODE_4_length_442511_cov_1292_584951_353) | -
L methionine S oxide transport via ABC system | ATP [cytosol] + H2O [cytosol] + L Methionine S oxide [extracellular space] -> ADP [cytosol] + H+ [cytosol] + L Methionine S oxide [cytosol] + Phosphate [cytosol] | several | - | (NODE_1_length_1547047_cov_986_860280_1405 and NODE_7_length_203519_cov_1210_542489_108) or (NODE_4_length_442511_cov_1292_584951_350 and NODE_4_length_442511_cov_1292_584951_351 and NODE_4_length_442511_cov_1292_584951_353) | -
L-methionine transport via ABC system | ATP [cytosol] + H2O [cytosol] + L-Methionine [extracellular space] -> ADP [cytosol] + H+ [cytosol] + L-Methionine [cytosol] + Phosphate [cytosol] | several | - | (NODE_1_length_1547047_cov_986_860280_1405 and NODE_7_length_203519_cov_1210_542489_108) or (NODE_4_length_442511_cov_1292_584951_350 and NODE_4_length_442511_cov_1292_584951_351 and NODE_4_length_442511_cov_1292_584951_353) | -
Magnesium transport in/out via permease (no H+) | Magnesium [cytosol] <-> Magnesium [extracellular space] | several | - | NODE_18_length_26955_cov_1095_542600_5 or NODE_1_length_1547047_cov_986_860280_790 | -
Mannitol transport via PEP:Pyr PTS | D-Mannitol [extracellular space] + Phosphoenolpyruvate [cytosol] -> D-Mannitol 1-phosphate [cytosol] + Pyruvate [cytosol] | several | - | NODE_1_length_1547047_cov_986_860280_827 and NODE_1_length_1547047_cov_986_860280_828 | -
Manganese transport via ABC system | ATP [cytosol] + H2O [cytosol] + Manganese [extracellular space] -> ADP [cytosol] + H+ [cytosol] + Manganese [cytosol] + Phosphate [cytosol] | several | 3.6.3.35 | NODE_7_length_203519_cov_1210_542489_90 or NODE_9_length_121023_cov_780_140683_14 | -
Manganese transport in via proton symport | H+ [extracellular space] + Manganese [extracellular space] -> H+ [cytosol] + Manganese [cytosol] | several | - | NODE_2_length_1068997_cov_945_179723_1034 | -
Molybdate transport via ABC system | ATP [cytosol] + H2O [cytosol] + Molybdate [extracellular space] -> ADP [cytosol] + H+ [cytosol] + Molybdate [cytosol] + Phosphate [cytosol] | several | 3.6.3.29 | NODE_5_length_303831_cov_1183_201479_232 and NODE_5_length_303831_cov_1183_201479_233 and NODE_5_length_303831_cov_1183_201479_234 | -
Methanesulfonate transport via ABC system | ATP [cytosol] + H2O [cytosol] + Methanesulfonate [extracellular space] -> ADP [cytosol] + H+ [cytosol] + Methanesulfonate [cytosol] + Phosphate [cytosol] | several | - | NODE_1_length_1547047_cov_986_860280_99 and NODE_2_length_1068997_cov_945_179723_7 and NODE_7_length_203519_cov_1210_542489_92 | -
Sodium proton antiporter (H:NA is 2) | 2 H+ [extracellular space] + Sodium [cytosol] -> 2 H+ [cytosol] + Sodium [extracellular space] | several | - | NODE_2_length_1068997_cov_945_179723_824 | -
Nickel transport via ABC system | ATP [cytosol] + H2O [cytosol] + Nickel [extracellular space] -> ADP [cytosol] + H+ [cytosol] + Nickel [cytosol] + Phosphate [cytosol] | several | 3.6.3.24 | NODE_7_length_203519_cov_1210_542489_165 or (NODE_5_length_303831_cov_1183_201479_204 and NODE_5_length_303831_cov_1183_201479_206) | -
Octadecanoate transport via proton symport | H+ [periplasm] + Octadecanoate (n-C18:0) [periplasm] -> H+ [cytosol] + Octadecanoate (n-C18:0) [cytosol] | several | - | - | -
Octadecenoate transport via proton symport | H+ [periplasm] + Octadecenoate (n-C18:1) [periplasm] -> H+ [cytosol] + Octadecenoate (n-C18:1) [cytosol] | several | - | - | -
Ornithine transport in via proton symport | H+ [extracellular space] + L Ornithine [extracellular space] -> H+ [cytosol] + L Ornithine [cytosol] | several | - | NODE_2_length_1068997_cov_945_179723_116 | -
PIMEtr | Pimelate [extracellular space] -> Pimelate [cytosol] | several | - | - | -
Phosphate transport via ABC system | ATP [cytosol] + H2O [cytosol] + Phosphate [extracellular space] -> ADP [cytosol] + H+ [cytosol] + 2 Phosphate [cytosol] | several | 3.6.3.27 | NODE_4_length_442511_cov_1292_584951_396 or (NODE_4_length_442511_cov_1292_584951_396 and NODE_5_length_303831_cov_1183_201479_3 and NODE_5_length_303831_cov_1183_201479_4 and NODE_5_length_303831_cov_1183_201479_5) | -
L-proline transport via ABC system | ATP [cytosol] + H2O [cytosol] + L-Proline [extracellular space] -> ADP [cytosol] + H+ [cytosol] + Phosphate [cytosol] + L-Proline [cytosol] | several | - | NODE_16_length_38683_cov_760_546936_2 and NODE_3_length_846131_cov_785_661215_313 | -
Putrescine transport via ABC system | ATP [cytosol] + H2O [cytosol] + Putrescine [extracellular space] -> ADP [cytosol] + H+ [cytosol] + Phosphate [cytosol] + Putrescine [cytosol] | several | 3.6.3.31 | (NODE_2_length_1068997_cov_945_179723_504 and NODE_2_length_1068997_cov_945_179723_506 and NODE_2_length_1068997_cov_945_179723_542) or (NODE_2_length_1068997_cov_945_179723_504 and NODE_2_length_1068997_cov_945_179723_505 and NODE_2_length_1068997_cov_945_179723_506 and NODE_2_length_1068997_cov_945_179723_507) | -
Riboflavin transport in via proton symport | H+ [extracellular space] + Riboflavin C17H20N4O6 [extracellular space] -> H+ [cytosol] + Riboflavin C17H20N4O6 [cytosol] | several | - | NODE_2_length_1068997_cov_945_179723_705 | -
L-Rhamnose transport (transport mechanism unknown - evidence from biolog data) | L-Rhamnose [extracellular space] <-> L-Rhamnose [cytosol] | several | - | - | -
L-rhamnose transport (ATP-dependent) | ATP [cytosol] + H2O [cytosol] + L-Rhamnose [extracellular space] -> ADP [cytosol] + H+ [cytosol] + Phosphate [cytosol] + L-Rhamnose [cytosol] | several | - | NODE_5_length_303831_cov_1183_201479_201 and NODE_5_length_303831_cov_1183_201479_202 | -
Salicin transport via PEP:Pyr PTS | Phosphoenolpyruvate [cytosol] + Salicin [extracellular space] -> Pyruvate [cytosol] + Salicin 6-phosphate [cytosol] | several | - | NODE_1_length_1547047_cov_986_860280_827 and NODE_1_length_1547047_cov_986_860280_828 | -
L serine reversible transport via proton symport | H+ [extracellular space] + L-Serine [extracellular space] -> H+ [cytosol] + L-Serine [cytosol] | several | - | NODE_1_length_1547047_cov_986_860280_1470 | -
Sulfate transport in via proton symport | H+ [extracellular space] + Sulfate [extracellular space] -> H+ [cytosol] + Sulfate [cytosol] | several | - | NODE_2_length_1068997_cov_945_179723_1073 or NODE_2_length_1068997_cov_945_179723_81 or NODE_5_length_303831_cov_1183_201479_63 | -
Spermidine transport via ABC system | ATP [cytosol] + H2O [cytosol] + Spermidine [extracellular space] -> ADP [cytosol] + H+ [cytosol] + Phosphate [cytosol] + Spermidine [cytosol] | several | 3.6.3.31 | (NODE_2_length_1068997_cov_945_179723_504 and NODE_2_length_1068997_cov_945_179723_506 and NODE_2_length_1068997_cov_945_179723_542) or (NODE_2_length_1068997_cov_945_179723_504 and NODE_2_length_1068997_cov_945_179723_505 and NODE_2_length_1068997_cov_945_179723_506 and NODE_2_length_1068997_cov_945_179723_507) | -
Sucrose transport via PEP:Pyr PTS | Phosphoenolpyruvate [cytosol] + Sucrose [extracellular space] -> Pyruvate [cytosol] + Sucrose 6-phosphate [cytosol] | several | - | (NODE_1_length_1547047_cov_986_860280_827 and NODE_1_length_1547047_cov_986_860280_828) or (NODE_1_length_1547047_cov_986_860280_827 and NODE_1_length_1547047_cov_986_860280_828 and NODE_2_length_1068997_cov_945_179723_93) | -
Sulfoacetate transport via ABC system | ATP [cytosol] + H2O [cytosol] + Sulfoacetate [extracellular space] -> ADP [cytosol] + H+ [cytosol] + Phosphate [cytosol] + Sulfoacetate [cytosol] | several | - | NODE_1_length_1547047_cov_986_860280_99 and NODE_2_length_1068997_cov_945_179723_7 and NODE_7_length_203519_cov_1210_542489_92 | -
Sulfur diffusion | Sulfur [extracellular space] <-> Sulfur [cytosol] | several | - | none (spontaneous) | -
Taurine transport via ABC system | ATP [cytosol] + H2O [cytosol] + Taurine [extracellular space] -> ADP [cytosol] + H+ [cytosol] + Phosphate [cytosol] + Taurine [cytosol] | several | 3.6.3.36 | NODE_1_length_1547047_cov_986_860280_100 or (NODE_1_length_1547047_cov_986_860280_99 and NODE_2_length_1068997_cov_945_179723_7 and NODE_7_length_203519_cov_1210_542489_92) | -
Thymidine transport in via proton symport | H+ [extracellular space] + Thymidine [extracellular space] -> H+ [cytosol] + Thymidine [cytosol] | several | - | NODE_2_length_1068997_cov_945_179723_1053 or NODE_3_length_846131_cov_785_661215_106 or NODE_4_length_442511_cov_1292_584951_123 | -
Trehalose transport via PEP:Pyr PTS | Phosphoenolpyruvate [cytosol] + Trehalose [extracellular space] -> Pyruvate [cytosol] + Alpha,alpha'-Trehalose 6-phosphate [cytosol] | several | 2.7.1.69 | NODE_1_length_1547047_cov_986_860280_827 and NODE_1_length_1547047_cov_986_860280_828 and NODE_5_length_303831_cov_1183_201479_87 | -
Urate permease | H+ [extracellular space] + Urate [extracellular space] -> H+ [cytosol] + Urate [cytosol] | several | - | NODE_2_length_1068997_cov_945_179723_791 or NODE_4_length_442511_cov_1292_584951_251 | -
Uracil transport in via proton symport | H+ [extracellular space] + Uracil [extracellular space] -> H+ [cytosol] + Uracil [cytosol] | several | - | NODE_1_length_1547047_cov_986_860280_989 | -
L-valine transport via ABC system | ATP [cytosol] + H2O [cytosol] + L-Valine [extracellular space] -> ADP [cytosol] + H+ [cytosol] + Phosphate [cytosol] + L-Valine [cytosol] | several | - | NODE_6_length_257854_cov_816_621630_228 and NODE_6_length_257854_cov_816_621630_229 and NODE_6_length_257854_cov_816_621630_230 | -
L valine reversible transport via proton symport | H+ [extracellular space] + L-Valine [extracellular space] -> H+ [cytosol] + L-Valine [cytosol] | several | - | NODE_1_length_1547047_cov_986_860280_340 or NODE_2_length_1068997_cov_945_179723_907 or NODE_6_length_257854_cov_816_621630_249 | -
Xanthine transport in via proton symport | H+ [extracellular space] + Xanthine [extracellular space] -> H+ [cytosol] + Xanthine [cytosol] | several | - | NODE_2_length_1068997_cov_945_179723_791 or NODE_4_length_442511_cov_1292_584951_251 | -
D-xylose transport via ABC system | ATP [cytosol] + H2O [cytosol] + D-Xylose [extracellular space] -> ADP [cytosol] + H+ [cytosol] + Phosphate [cytosol] + D-Xylose [cytosol] | several | - | (NODE_1_length_1547047_cov_986_860280_1142 and NODE_1_length_1547047_cov_986_860280_1144 and NODE_3_length_846131_cov_785_661215_123) or (NODE_5_length_303831_cov_1183_201479_201 and NODE_5_length_303831_cov_1183_201479_202 and NODE_5_length_303831_cov_1183_201479_203 and NODE_5_length_303831_cov_1183_201479_204) | -
Facilitated diffusion | Folate [extracellular space] -> Folate [cytosol] | several | - | - | -
Acetoin transport via ABC system | R Acetoin [extracellular space] + ATP [cytosol] + H2O [cytosol] -> R Acetoin [cytosol] + ADP [cytosol] + H+ [cytosol] + Phosphate [cytosol] | several | - | NODE_1_length_1547047_cov_986_860280_795 and NODE_1_length_1547047_cov_986_860280_796 and NODE_1_length_1547047_cov_986_860280_797 and NODE_4_length_442511_cov_1292_584951_101 and NODE_4_length_442511_cov_1292_584951_102 | -
Acetoin efflux  via ABC system | R Acetoin [cytosol] + ATP [cytosol] + H2O [cytosol] -> R Acetoin [extracellular space] + ADP [cytosol] + H+ [cytosol] + Phosphate [cytosol] | several | - | NODE_1_length_1547047_cov_986_860280_795 and NODE_1_length_1547047_cov_986_860280_796 and NODE_1_length_1547047_cov_986_860280_797 and NODE_4_length_442511_cov_1292_584951_101 and NODE_4_length_442511_cov_1292_584951_102 | -
Calcium efflux  via ABC system | ATP [cytosol] + Calcium [cytosol] + H2O [cytosol] -> ADP [cytosol] + Calcium [extracellular space] + H+ [cytosol] + Phosphate [cytosol] | several | 3.6.3.8 | NODE_1_length_1547047_cov_986_860280_1005 | -
Citrate transport in via Ca complex | Calcium [extracellular space] + Citrate [extracellular space] + H+ [extracellular space] -> Calcium [cytosol] + Citrate [cytosol] + H+ [cytosol] | several | - | NODE_5_length_303831_cov_1183_201479_159 | -
Calcium transport inout via proton antiporter | Calcium [cytosol] + H+ [extracellular space] -> Calcium [extracellular space] + H+ [cytosol] | several | - | NODE_7_length_203519_cov_1210_542489_56 | -
Choline transport via ABC system | ATP [cytosol] + Choline [extracellular space] + H2O [cytosol] -> ADP [cytosol] + Choline [cytosol] + H+ [cytosol] + Phosphate [cytosol] | several | - | NODE_1_length_1547047_cov_986_860280_1269 and NODE_7_length_203519_cov_1210_542489_91 | -
T00114b | ATP [cytosol] + Choline [cytosol] + H2O [cytosol] -> ADP [cytosol] + Choline [extracellular space] + H+ [cytosol] + Phosphate [cytosol] | several | - | - | -
Nitrite transport in via proton symport, reversible | H+ [extracellular space] + Nitrite [extracellular space] -> H+ [cytosol] + Nitrite [cytosol] | several | - | NODE_2_length_1068997_cov_945_179723_526 | -
Nitrite transport out via proton antiport | H+ [extracellular space] + Nitrite [cytosol] -> H+ [cytosol] + Nitrite [extracellular space] | several | - | NODE_2_length_1068997_cov_945_179723_526 or NODE_6_length_257854_cov_816_621630_22 | -
D-ribose transport via ABC system | ATP [cytosol] + H2O [cytosol] + D-Ribose [extracellular space] -> ADP [cytosol] + H+ [cytosol] + Phosphate [cytosol] + D-Ribose [cytosol] | several | 3.6.3.17 | NODE_1_length_1547047_cov_986_860280_1142 or (NODE_1_length_1547047_cov_986_860280_1142 and NODE_2_length_1068997_cov_945_179723_29) or (NODE_5_length_303831_cov_1183_201479_52 and NODE_5_length_303831_cov_1183_201479_53 and NODE_5_length_303831_cov_1183_201479_54 and NODE_5_length_303831_cov_1183_201479_55) | -
D ribose transport out via ABC system | ATP [cytosol] + H2O [cytosol] + D-Ribose [cytosol] -> ADP [cytosol] + H+ [cytosol] + Phosphate [cytosol] + D-Ribose [extracellular space] | several | - | NODE_5_length_303831_cov_1183_201479_52 and NODE_5_length_303831_cov_1183_201479_53 and NODE_5_length_303831_cov_1183_201479_54 and NODE_5_length_303831_cov_1183_201479_55 | -
Zinc transport out via antiport | H+ [extracellular space] + Potassium [extracellular space] + Zinc [cytosol] -> H+ [cytosol] + Potassium [cytosol] + Zinc [extracellular space] | several | - | NODE_2_length_1068997_cov_945_179723_942 | -
Zinc transport via ABC system | ATP [cytosol] + H2O [cytosol] + Zinc [extracellular space] -> ADP [cytosol] + H+ [cytosol] + Phosphate [cytosol] + Zinc [cytosol] | several | 3.6.3.5 | NODE_7_length_203519_cov_1210_542489_90 or (NODE_3_length_846131_cov_785_661215_366 and NODE_6_length_257854_cov_816_621630_143) | -

Genes: NODE_1_length_1547047_cov_986_860280_827, NODE_1_length_1547047_cov_986_860280_828, NODE_7_length_203519_cov_1210_542489_38, NODE_1_length_1547047_cov_986_860280_795, NODE_1_length_1547047_cov_986_860280_796, NODE_1_length_1547047_cov_986_860280_797, NODE_4_length_442511_cov_1292_584951_101, NODE_4_length_442511_cov_1292_584951_102, NODE_6_length_257854_cov_816_621630_228, NODE_6_length_257854_cov_816_621630_229, NODE_6_length_257854_cov_816_621630_230, NODE_7_length_203519_cov_1210_542489_96, NODE_1_length_1547047_cov_986_860280_1214, NODE_1_length_1547047_cov_986_860280_99, NODE_2_length_1068997_cov_945_179723_7, NODE_7_length_203519_cov_1210_542489_92, NODE_1_length_1547047_cov_986_860280_1005, NODE_7_length_203519_cov_1210_542489_56, NODE_5_length_303831_cov_1183_201479_121, NODE_7_length_203519_cov_1210_542489_65, NODE_2_length_1068997_cov_945_179723_942, NODE_1_length_1547047_cov_986_860280_1269, NODE_7_length_203519_cov_1210_542489_91, NODE_5_length_303831_cov_1183_201479_159, NODE_2_length_1068997_cov_945_179723_1053, NODE_3_length_846131_cov_785_661215_106, NODE_4_length_442511_cov_1292_584951_123, NODE_8_length_142857_cov_1453_311157_44, NODE_1_length_1547047_cov_986_860280_1207, NODE_6_length_257854_cov_816_621630_247, NODE_1_length_1547047_cov_986_860280_1470, NODE_3_length_846131_cov_785_661215_701, NODE_4_length_442511_cov_1292_584951_283, NODE_5_length_303831_cov_1183_201479_76, NODE_2_length_1068997_cov_945_179723_403, NODE_5_length_303831_cov_1183_201479_245, NODE_5_length_303831_cov_1183_201479_248, NODE_5_length_303831_cov_1183_201479_249, NODE_1_length_1547047_cov_986_860280_68, NODE_5_length_303831_cov_1183_201479_7, NODE_5_length_303831_cov_1183_201479_6, NODE_1_length_1547047_cov_986_860280_1197, NODE_1_length_1547047_cov_986_860280_1198, NODE_1_length_1547047_cov_986_860280_1199, NODE_4_length_442511_cov_1292_584951_199, NODE_1_length_1547047_cov_986_860280_506, NODE_3_length_846131_cov_785_661215_366, NODE_7_length_203519_cov_1210_542489_90, NODE_5_length_303831_cov_1183_201479_100, NODE_5_length_303831_cov_1183_201479_101, NODE_5_length_303831_cov_1183_201479_102, NODE_2_length_1068997_cov_945_179723_884, NODE_1_length_1547047_cov_986_860280_1221, NODE_10_length_64715_cov_2005_640382_53, NODE_1_length_1547047_cov_986_860280_1429, NODE_1_length_1547047_cov_986_860280_826, NODE_4_length_442511_cov_1292_584951_173, NODE_2_length_1068997_cov_945_179723_121, NODE_2_length_1068997_cov_945_179723_122, NODE_2_length_1068997_cov_945_179723_123, NODE_5_length_303831_cov_1183_201479_72, NODE_5_length_303831_cov_1183_201479_73, NODE_5_length_303831_cov_1183_201479_74, NODE_5_length_303831_cov_1183_201479_75, NODE_2_length_1068997_cov_945_179723_657, NODE_4_length_442511_cov_1292_584951_141, NODE_1_length_1547047_cov_986_860280_620, NODE_5_length_303831_cov_1183_201479_60, NODE_16_length_38683_cov_760_546936_2, NODE_3_length_846131_cov_785_661215_313, NODE_3_length_846131_cov_785_661215_314, NODE_4_length_442511_cov_1292_584951_119, NODE_5_length_303831_cov_1183_201479_149, NODE_5_length_303831_cov_1183_201479_150, NODE_5_length_303831_cov_1183_201479_151, NODE_1_length_1547047_cov_986_860280_1206, NODE_11_length_60502_cov_106_577145_21, NODE_5_length_303831_cov_1183_201479_71, NODE_1_length_1547047_cov_986_860280_340, NODE_2_length_1068997_cov_945_179723_907, NODE_6_length_257854_cov_816_621630_249, NODE_2_length_1068997_cov_945_179723_923, NODE_2_length_1068997_cov_945_179723_18, NODE_2_length_1068997_cov_945_179723_19, NODE_2_length_1068997_cov_945_179723_20, NODE_4_length_442511_cov_1292_584951_438, NODE_3_length_846131_cov_785_661215_723, NODE_6_length_257854_cov_816_621630_177, NODE_1_length_1547047_cov_986_860280_866, NODE_1_length_1547047_cov_986_860280_867, NODE_1_length_1547047_cov_986_860280_868, NODE_2_length_1068997_cov_945_179723_947, NODE_5_length_303831_cov_1183_201479_140, NODE_11_length_60502_cov_106_577145_18, NODE_1_length_1547047_cov_986_860280_1405, NODE_7_length_203519_cov_1210_542489_108, NODE_4_length_442511_cov_1292_584951_350, NODE_4_length_442511_cov_1292_584951_351, NODE_4_length_442511_cov_1292_584951_353, NODE_18_length_26955_cov_1095_542600_5, NODE_1_length_1547047_cov_986_860280_790, NODE_9_length_121023_cov_780_140683_14, NODE_2_length_1068997_cov_945_179723_1034, NODE_5_length_303831_cov_1183_201479_232, NODE_5_length_303831_cov_1183_201479_233, NODE_5_length_303831_cov_1183_201479_234, NODE_2_length_1068997_cov_945_179723_824, NODE_7_length_203519_cov_1210_542489_165, NODE_5_length_303831_cov_1183_201479_204, NODE_5_length_303831_cov_1183_201479_206, NODE_2_length_1068997_cov_945_179723_526, NODE_6_length_257854_cov_816_621630_22, NODE_2_length_1068997_cov_945_179723_116, NODE_4_length_442511_cov_1292_584951_396, NODE_5_length_303831_cov_1183_201479_3, NODE_5_length_303831_cov_1183_201479_4, NODE_5_length_303831_cov_1183_201479_5, NODE_2_length_1068997_cov_945_179723_504, NODE_2_length_1068997_cov_945_179723_506, NODE_2_length_1068997_cov_945_179723_542, NODE_2_length_1068997_cov_945_179723_505, NODE_2_length_1068997_cov_945_179723_507, NODE_2_length_1068997_cov_945_179723_705, NODE_1_length_1547047_cov_986_860280_1142, NODE_2_length_1068997_cov_945_179723_29, NODE_5_length_303831_cov_1183_201479_52, NODE_5_length_303831_cov_1183_201479_53, NODE_5_length_303831_cov_1183_201479_54, NODE_5_length_303831_cov_1183_201479_55, NODE_5_length_303831_cov_1183_201479_201, NODE_5_length_303831_cov_1183_201479_202, NODE_2_length_1068997_cov_945_179723_1073, NODE_2_length_1068997_cov_945_179723_81, NODE_5_length_303831_cov_1183_201479_63, NODE_2_length_1068997_cov_945_179723_93, NODE_1_length_1547047_cov_986_860280_100, NODE_5_length_303831_cov_1183_201479_87, NODE_2_length_1068997_cov_945_179723_791, NODE_4_length_442511_cov_1292_584951_251, NODE_1_length_1547047_cov_986_860280_989, NODE_1_length_1547047_cov_986_860280_1144, NODE_3_length_846131_cov_785_661215_123, NODE_5_length_303831_cov_1183_201479_203, NODE_6_length_257854_cov_816_621630_143